Cardiolipin Biosynthesis CL(8:0/10:0/10:0/24:0) (SMP0226129)

Organism: Homo sapiens
Category: Metabolite Pathway / Metabolic

Summary
Cardiolipin (CL) is an important component of the inner mitochondrial membrane where it constitutes about 20% of the total lipid composition. It is essential for the optimal function of numerous enzymes that are involved in mitochondrial energy metabolism (Wikipedia). Cardiolipin biosynthesis occurs mainly in the mitochondria, but there also exists an alternative synthesis route for CDP-diacylglycerol that takes place in the endoplasmic reticulum. This second route may supplement this pathway. All membrane-localized enzymes are coloured dark green in the image. First, dihydroxyacetone phosphate (or glycerone phosphate) from glycolysis is used by the cytosolic enzyme glycerol-3-phosphate dehydrogenase [NAD(+)] to synthesize sn-glycerol 3-phosphate. Second, the mitochondrial outer membrane enzyme glycerol-3-phosphate acyltransferase esterifies an acyl-group to the sn-1 position of sn-glycerol 3-phosphate to form 1-acyl-sn-glycerol 3-phosphate (lysophosphatidic acid or LPA). Third, the enzyme 1-acyl-sn-glycerol-3-phosphate acyltransferase converts LPA into phosphatidic acid (PA or 1,2-diacyl-sn-glycerol 3-phosphate) by esterifying an acyl-group to the sn-2 position of the glycerol backbone. PA is then transferred to the inner mitochondrial membrane to continue cardiolipin synthesis. Fourth, magnesium-dependent phosphatidate cytidylyltransferase catalyzes the conversion of PA into CDP-diacylglycerol. Fifth, CDP-diacylglycerol--glycerol-3-phosphate 3-phosphatidyltransferase synthesizes phosphatidylglycerophosphate (PGP). Sixth, phosphatidylglycerophosphatase and protein-tyrosine phosphatase dephosphorylates PGP to form phosphatidylglycerol (PG). Last, cardiolipin synthase catalyzes the synthesis of cardiolipin by transferring a phosphatidyl group from a second CDP-diacylglycerol to PG. It requires a divalent metal cation cofactor.

Reactions among these elements
1. Dihydroxyacetone phosphate + NADH => Glycerol 3-phosphate + NAD; catalysed by Glycerol-3-phosphate dehydrogenase [NAD(+)], cytoplasmic (GPD1)
2. Octanoyl-CoA + Glycerol 3-phosphate => Coenzyme A + LysoPA(8:0/0:0); catalysed by Glycerol-3-phosphate acyltransferase (GPAM)

Proteins
Glycerol-3-phosphate dehydrogenase [NAD(+)], cytoplasmic (GPD1, P21695); 1-Acyl-sn-glycerol-3-phosphate acyltransferase epsilon (AGPAT5, Q9NUQ2); Phosphatidate cytidylyltransferase 2 (CDS2, O95674); CDP-diacylglycerol--glycerol-3-phosphate 3-phosphatidyltransferase, mitochondrial (PGS1, Q32NB8); Phosphatidylglycerophosphatase and protein-tyrosine phosphatase 1 (PTPMT1, Q8WUK0); Cardiolipin synthase (CRLS1, Q9UJA2); Glycerol-3-phosphate acyltransferase

Genes in the diagram
GPAM

Metabolites
CDP-DG(10:0/24:0); Coenzyme A; Cytidine monophosphate; Cytidine triphosphate; Decanoyl-CoA; Dihydroxyacetone phosphate; Glycerol 3-phosphate; Hydrogen Ion; LysoPA(8:0/0:0); NAD; NADH; Octanoyl-CoA; PA(8:0/10:0); PG(16:0/16:0); Phosphate; Pyrophosphate; Water

References
PMID 16678169, PMID 21173190, PMID 22409430, PMID 18238778, PMID 16460752, PMID 24549054, PMID 7772607, PMID 14702039, PMID 17974005